AGORA2 Akkermansia muciniphila ATCC BAA 835: Starch and sucrose metabolism
Organism: Akkermansia muciniphila ATCC BAA 835
11 reactions and 7 genes.

1. Amylomaltase (maltotriose), EC 2.4.1.25
   Maltose + maltotriose -> D-glucose + Maltotetraose  (cytosol)
   Genes: 349741.23.peg.1922

2. beta-glucosidase (methyl-alpha-D-glucoside), EC 3.2.1.21
   H2O + alpha-Methyl-D-glucoside <-> D-glucose + methanol  (cytosol)
   Genes: 349741.23.peg.156

3. beta-glucosidase, EC 3.2.1.21
   H2O + beta-Methylglucoside <-> D-glucose + methanol  (cytosol)
   Genes: 349741.23.peg.156

4. Amylomaltase (maltotetraose), EC 2.4.1.25
   Maltose + Maltotetraose -> D-glucose + maltopentaose  (cytosol)
   Genes: 349741.23.peg.1922

5. Amylomaltase (maltopentaose), EC 2.4.1.25
   Maltose + maltopentaose -> D-glucose + Maltohexaose  (cytosol)
   Genes: 349741.23.peg.1922

6. Amylomaltase (maltohexaose), EC 2.4.1.25
   Maltose + Maltohexaose -> D-glucose + maltoheptaose  (cytosol)
   Genes: 349741.23.peg.1922

7. 1,4-beta-D-Glucan glucohydrolase, EC 3.2.1.21
   cellobiose + H2O -> 2 D-glucose  (cytosol)
   Genes: 349741.23.peg.156

8. Glycogen phosphorylase, EC 2.4.1.1
   Glycogen + H+ + phosphate <-> D-Glucose 1-phosphate + glycogen(n-1)  (cytosol)
   Genes: 349741.23.peg.280

9. Alpha-Glucosidase, EC 3.2.1.20
   H2O + Maltose -> 2 D-glucose  (cytosol)
   Genes: 349741.23.peg.1190 or 349741.23.peg.1674

10. maltose O-acetyltransferase, EC 2.3.1.79
   Acetyl-CoA + Maltose <-> Acetyl-maltose + CoA  (cytosol)
   Genes: 349741.23.peg.748

11. Alpha, Alpha-Trehalase, EC 3.2.1.28
   H2O + Trehalose -> 2 D-glucose  (cytosol)
   Genes: 349741.23.peg.1487

Genes: 349741.23.peg.1922, 349741.23.peg.156, 349741.23.peg.280, 349741.23.peg.1190, 349741.23.peg.1674, 349741.23.peg.748, 349741.23.peg.1487